One subsystem of AGORA2 Acinetobacter sp WC 323, a genome-scale metabolic model of Acinetobacter sp WC 323, version 2.01: 3 reactions and 1 gene.

reaction | equation | compartment | EC | gene rule | PMID
Myo-Inositol 1-Phosphatase | H2O + 1D-myo-inositol 1-phosphate(2-) → myo-inositol + phosphate | cytosol | 3.1.3.25 | ACINWC323_RS06085 | -
Myo-Inositol 3-Phosphatase | H2O + 1D-myo-inositol 3-phosphate(2-) → myo-inositol + phosphate | cytosol | 3.1.3.25 | ACINWC323_RS06085 | -
Myo-Inositol 4-Phosphatase | H2O + 1D-myo-inositol 4-phosphate(2-) → myo-inositol + phosphate | cytosol | 3.1.3.25 | ACINWC323_RS06085 | -

Subsystem: Inositol phosphate metabolism